# Secondary bile acid biosynthesis - Escherichia coli O25b:K100:H4-ST131 EC958 (UPEC)
KEGG pathway ecos00121
Organism: Escherichia coli O25b:K100:H4-ST131 EC958 (UPEC) (Prokaryotes > Bacteria > Enterobacteria > Escherichia)
Genes are placed on KEGG's reference pathway by orthology. The organism may not use every step.
Class: Metabolism > Lipid metabolism

[Genes]
* hdhA (EC958_1840): 7-alpha-hydroxysteroid dehydrogenase [K00076; EC 1.1.1.159]
